One subsystem of Path2Models BMID000000142210, a genome-scale metabolic model of Pantoea ananatis (strain AJ13355): 25 reactions and 27 genes.
The model assigns no subsystems; reactions are grouped by the KEGG pathway of their KEGG reaction, so a group may be only a fragment of its pathway. Arrows are two-way because the pipeline did not curate directions.

1. oxalosuccinate carboxy-lyase (2-oxoglutarate-forming), EC 1.1.1.41, 1.1.1.42, 4.1.1.-
   H(+) + oxalatosuccinate(3-) <=> CO(2) + 2-oxoglutarate  (intracellular)
   Genes: PAJ_0863
   KEGG R00268

2. R00621, EC 1.2.4.2
   2 H(+) + 2-oxoglutarate + Thiamine diphosphate <=> CO(2) + 3-Carboxy-1-hydroxypropyl-ThPP  (intracellular)
   Genes: PAJ_0496 or PAJ_0093 or PAJ_0497
   KEGG R00621

3. R03316, EC 1.2.4.2
   [Dihydrolipoyllysine-residue succinyltransferase] S-succinyldihydrolipoyllysine + Thiamine diphosphate <=> 3-Carboxy-1-hydroxypropyl-ThPP + Enzyme N6-(lipoyl)lysine  (intracellular)
   Genes: PAJ_0496 or PAJ_0093 or PAJ_0497
   KEGG R03316

4. R03270, EC 1.2.4.1
   H(+) + [Dihydrolipoyllysine-residue acetyltransferase] S-acetyldihydrolipoyllysine + Thiamine diphosphate <=> 2-Hydroxyethyl-ThPP + Enzyme N6-(lipoyl)lysine  (intracellular)
   Genes: PAJ_0091 or PAJ_0092 or PAJ_0093
   KEGG R03270

5. pyruvate:thiamin diphosphate acetaldehydetransferase (decarboxylating), EC 1.2.4.1, 2.2.1.6, 4.1.1.1
   H(+) + H(+) + pyruvate + Thiamine diphosphate <=> CO(2) + 2-Hydroxyethyl-ThPP  (intracellular)
   Genes: PAJ_0091 or PAJ_0054 or PAJ_0055 or PAJ_3046 or PAJ_3047 or PAJ_p0040 or PAJ_0092 or PAJ_0093
   KEGG R00014

6. ATP:oxaloacetate carboxy-lyase (transphosphorylating;phosphoenolpyruvate-forming), EC 4.1.1.49
   CO(2) + ADP + phosphoenolpyruvate <=> ATP + oxaloacetate  (intracellular)
   Genes: PAJ_2904 or PAJ_3063
   KEGG R00341

7. acetyl-CoA:oxaloacetate C-acetyltransferase (thioester-hydrolysing), EC 2.3.3.1, 2.3.3.3, 4.1.3.7
   H2O + acetyl-CoA(4-) + oxaloacetate <=> H(+) + CoA + citrate  (intracellular)
   Genes: PAJ_0490
   KEGG R00351

8. citrate hydro-lyase (cis-aconitate-forming), EC 4.2.1.3, 4.2.1.4
   H2O + cis-aconitate(3-) <=> citrate  (intracellular)
   Genes: PAJ_0096 or PAJ_1377
   KEGG R01325

9. acetyl-CoA:oxaloacetate C-acetyltransferase [(pro-S)-carboxymethyl-forming, ADP-phosphorylating], EC 2.3.3.8, 4.1.3.6
   CoA + citrate + ATP <=> acetyl-CoA(4-) + oxaloacetate + ADP + phosphate  (intracellular)
   Genes: PAJ_0490
   KEGG R00352

10. acetyl-CoA:enzyme N6-(dihydrolipoyl)lysine S-acetyltransferase, EC 2.3.1.12
   dihydrolipoylprotein + acetyl-CoA(4-) <=> CoA + [Dihydrolipoyllysine-residue acetyltransferase] S-acetyldihydrolipoyllysine  (intracellular)
   Genes: PAJ_0092 or PAJ_0091 or PAJ_0093
   KEGG R02569

11. pyruvate:ferredoxin 2-oxidoreductase (CoA-acetylating), EC 1.2.7.-, 1.2.7.1
   H(+) + CO(2) + reduced ferredoxin + acetyl-CoA(4-) <=> CoA + oxidized ferredoxin + pyruvate  (intracellular)
   Genes: PAJ_0091 or PAJ_0092 or PAJ_0093 or PAJ_0670
   KEGG R01196

12. 2-oxoglutarate:ferredoxin oxidoreductase (decarboxylating), EC 1.2.7.3
   2 H(+) + CO(2) + 2 reduced ferredoxin + succinyl-CoA(5-) <=> CoA + 2 oxidized ferredoxin + 2-oxoglutarate  (intracellular)
   Genes: PAJ_0093 or PAJ_0496 or PAJ_0497
   KEGG R01197

13. Isocitrate:NAD+ oxidoreductase (decarboxylating), EC 1.1.1.286, 1.1.1.41
   NAD(+) + isocitrate(3-) <=> NADH(2-) + CO(2) + 2-oxoglutarate  (intracellular)
   Genes: PAJ_0863
   KEGG R00709

14. GTP:oxaloacetate carboxy-lyase (adding GTP;phosphoenolpyruvate-forming), EC 4.1.1.32
   H(+) + oxaloacetate + GTP <=> CO(2) + GDP(2-) + phosphoenolpyruvate  (intracellular)
   Genes: PAJ_2904 or PAJ_3063
   KEGG R00431

15. ITP:oxaloacetate carboxy-lyase (adding ITP; phosphoenolpyruvate-forming), EC 4.1.1.32, 4.1.1.49
   H(+) + CO(2) + phosphoenolpyruvate + IDP <=> ITP(3-) + oxaloacetate  (intracellular)
   Genes: PAJ_2904 or PAJ_3063
   KEGG R00726

16. Succinate:CoA ligase (IDP-forming), EC 6.2.1.4
   H(+) + phosphate + IDP + succinyl-CoA(5-) <=> CoA + succinate(2-) + ITP(3-)  (intracellular)
   Genes: PAJ_0498 or PAJ_0500
   KEGG R00727

17. Succinate:CoA ligase (ADP-forming), EC 6.2.1.4, 6.2.1.5
   ADP + phosphate + succinyl-CoA(5-) <=> CoA + succinate(2-) + ATP  (intracellular)
   Genes: PAJ_0498 or PAJ_0500
   KEGG R00405

18. Succinate:CoA ligase (GDP-forming), EC 6.2.1.4
   H(+) + CoA + succinate(2-) + GTP <=> GDP(2-) + phosphate + succinyl-CoA(5-)  (intracellular)
   Genes: PAJ_0498 or PAJ_0500
   KEGG R00432

19. succinyl-CoA:enzyme N6-(dihydrolipoyl)lysine S-succinyltransferase, EC 2.3.1.61
   dihydrolipoylprotein + succinyl-CoA(5-) <=> CoA + [Dihydrolipoyllysine-residue succinyltransferase] S-succinyldihydrolipoyllysine  (intracellular)
   Genes: PAJ_0497 or PAJ_0093 or PAJ_0496
   KEGG R02570

20. Succinate:ubiquinone oxidoreductase, EC 1.3.5.1
   succinate(2-) + Ubiquinone <=> Ubiquinol + fumarate(2-)  (intracellular)
   Genes: PAJ_0491 or PAJ_0492 or PAJ_0493 or PAJ_0495 or PAJ_p0173
   KEGG R02164

21. (S)-malate hydro-lyase (fumarate-forming), EC 4.2.1.2
   H2O + fumarate(2-) <=> (S)-malate  (intracellular)
   Genes: PAJ_1169 or PAJ_p0171
   KEGG R01082

22. (S)-malate:NAD+ oxidoreductase, EC 1.1.1.299, 1.1.1.37, 1.1.1.38
   H(+) + NADH(2-) + oxaloacetate <=> NAD(+) + (S)-malate  (intracellular)
   Genes: PAJ_2775
   KEGG R00342

23. enzyme N6-(dihydrolipoyl)lysine:NAD+ oxidoreductase, EC 1.8.1.4
   H(+) + NADH(2-) + Enzyme N6-(lipoyl)lysine <=> dihydrolipoylprotein + NAD(+)  (intracellular)
   Genes: PAJ_0093 or PAJ_0496 or PAJ_0497 or PAJ_0091 or PAJ_0092
   KEGG R07618

24. Isocitrate:NADP+ oxidoreductase, EC 1.1.1.42
   H(+) + oxalatosuccinate(3-) + NADPH <=> NADP(+) + isocitrate(3-)  (intracellular)
   Genes: PAJ_0863
   KEGG R01899

25. isocitrate hydro-lyase (cis-aconitate-forming), EC 4.2.1.3
   H2O + cis-aconitate(3-) <=> isocitrate(3-)  (intracellular)
   Genes: PAJ_0096 or PAJ_1377
   KEGG R01900

Genes: PAJ_0091, PAJ_0054, PAJ_0055, PAJ_3046, PAJ_3047, PAJ_p0040, PAJ_0092, PAJ_0093, PAJ_0496, PAJ_0497, PAJ_2904, PAJ_3063, PAJ_0498, PAJ_0500, PAJ_0863, PAJ_1169, PAJ_p0171, PAJ_0096, PAJ_1377, PAJ_0490, PAJ_2775, PAJ_0670, PAJ_0491, PAJ_0492, PAJ_0493, PAJ_0495, PAJ_p0173

Subsystem: Citrate cycle (TCA cycle)